AGORA2 Kocuria palustris PEL: Glycolysis/gluconeogenesis
Organism: Kocuria palustris PEL
30 reactions and 39 genes.
Reactions are grouped by the subsystem they have in other AGORA2 strains.

reaction | equation | compartment | EC | gene rule | PMID
alcohol dehydrogenase (ethanol) | Ethanol + NAD+ ⇌ Acetaldehyde + H+ + NADH | cytoplasm | 1.1.1.1, 1.1.1.71 | g.25806.CDS.1098 or g.25806.CDS.2166 or g.25806.CDS.510 or g.25806.CDS.1098 or g.25806.CDS.510 or g.25806.CDS.2166 | -
Aldehyde Dehydrogenase (Acetaldehyde, NAD) | Acetaldehyde + H2O + NAD+ → Acetate + 2 H+ + NADH | cytoplasm | 1.2.1.3, 1.2.1.5 | g.25806.CDS.1187 or g.25806.CDS.2473 or g.25806.CDS.2517 | -
Acetyl Coenzyme A Synthetase | Acetate + ATP + CoA → Acetyl-CoA + AMP + Diphosphate | cytoplasm | 6.2.1.1 | g.25806.CDS.408 or g.25806.CDS.199 or g.25806.CDS.2388 | -
pyruvate dehydrogenase (dihydrolipoamide) reversible | S-Acetyldihydrolipoamide + CoA ⇌ Acetyl-CoA + dihydrolipoamide | cytoplasm | 2.3.1.12 | g.25806.CDS.828 | -
pyruvate dehydrogenase (dihydrolipoamide dehydrogenase) | dihydrolipoamide + NAD+ → H+ + lipoamide + NADH | cytoplasm | 1.8.1.4 | g.25806.CDS.1707 or g.25806.CDS.1347 or g.25806.CDS.2461 | -
Enolase | D-Glycerate 2-phosphate ⇌ H2O + Phosphoenolpyruvate | cytoplasm | 4.2.1.11 | 1236550.3.2098_3.peg | -
Pyruvate Kinase | ADP + H+ + Phosphoenolpyruvate → ATP + Pyruvate | cytoplasm | 2.7.1.40 | 1236550.3.23_36.peg | -
L-Lactate Dehydrogenase | L-lactate + NAD+ ⇌ H+ + NADH + Pyruvate | cytoplasm | 1.1.1.27 | g.25806.CDS.320 or g.25806.CDS.1719 or g.25806.CDS.320 or g.25806.CDS.1719 | -
fructose-1-phosphate kinase | ATP + D-Fructose 1-phosphate → ADP + D-Fructose 1,6-bisphosphate + H+ | cytoplasm | 2.7.1.56 | 1236550.3.peg.402 | -
Fructose-Bisphosphate Aldolase | D-Fructose 1,6-bisphosphate ⇌ Dihydroxyacetone phosphate + Glyceraldehyde 3-phosphate | cytoplasm | 4.1.2.13 | 1236550.3.982_5.peg | -
Triose-Phosphate Isomerase | Dihydroxyacetone phosphate ⇌ Glyceraldehyde 3-phosphate | cytoplasm | 5.3.1.1 | 1236550.3.2157_45.peg | -
Glyceraldehyde-3-Phosphate Dehydrogenase | Glyceraldehyde 3-phosphate + NAD+ + phosphate ⇌ 3-Phospho-D-glyceroyl phosphate + H+ + NADH | cytoplasm | 1.2.1.12, 1.2.1.59 | 1236550.3.1_11.peg | -
Acylphosphatase | 3-Phospho-D-glyceroyl phosphate + H2O → 3-Phospho-D-glycerate + H+ + phosphate | cytoplasm | 3.6.1.7 | g.25806.CDS.602 | -
Phosphoglycerate Kinase | 3-Phospho-D-glycerate + ATP ⇌ 3-Phospho-D-glyceroyl phosphate + ADP | cytoplasm | 2.7.2.3 | - | -
Diphosphoglyceromutase | 3-Phospho-D-glyceroyl phosphate ⇌ 2,3-bisphosphonato-D-glycerate(5-) + H+ | cytoplasm | 5.4.2.4 | g.25806.CDS.531 or g.25806.CDS.1587 | -
D-Glyceraldehyde-3-phosphate:NADP+ oxidoreductase(phosphorylating) | Glyceraldehyde 3-phosphate + NADP+ + phosphate ⇌ 3-Phospho-D-glyceroyl phosphate + H+ + NADPH | cytoplasm | 1.2.1.13, 1.2.1.59 | 1236550.3.392_15.peg | -
Phosphoglycerate Mutase | D-Glycerate 2-phosphate ⇌ 3-Phospho-D-glycerate | cytoplasm | 5.4.2.1, 5.4.2.11, 5.4.2.12 | 1236550.3.1866_33.peg or 1236550.3.617_33.peg | -
Fructose-Bisphosphatase | D-Fructose 1,6-bisphosphate + H2O → D-Fructose 6-phosphate + phosphate | cytoplasm | 3.1.3.11 | 1236550.3.189_10.peg | -
beta-D-Glucose 6-phosphate ketol-isomerase | beta-D-glucose 6-phosphate ⇌ D-Fructose 6-phosphate | cytoplasm | 5.3.1.9 | g.25806.CDS.2284 | -
Phosphofructokinase | ATP + D-Fructose 6-phosphate → ADP + D-Fructose 1,6-bisphosphate + H+ | cytoplasm | 2.7.1.11 | 1236550.3.2302_22.peg | -
Glucose-6-Phosphate Isomerase | D-Glucose 6-phosphate ⇌ D-Fructose 6-phosphate | cytoplasm | 5.3.1.9 | 1236550.3.2163_27.peg | -
glucose-1-phosphate adenylyltransferase | ATP + D-Glucose 1-phosphate + H+ → ADP alpha-D-glucoside(2-) + Diphosphate | cytoplasm | 2.7.7.27 | unknown gene and g.25806.CDS.862 | -
Polyphosphate glucokinase (EC 2.7.1.63) | D-glucose + triphosphate(5-) → D-Glucose 6-phosphate + H+ + Diphosphate | cytoplasm | - | 1236550.3.peg.1342 | -
alpha-D-Glucose 6-phosphate ketol-isomerase | D-Glucose 6-phosphate ⇌ beta-D-glucose 6-phosphate | cytoplasm | 5.3.1.9 | g.25806.CDS.2284 | -
phosphoglucomutase | beta D-Glucose 1-phosphate ⇌ beta-D-glucose 6-phosphate | cytoplasm | 5.4.2.2 | g.25806.CDS.599 or g.25806.CDS.599 | -
Phosphoglucomutase | D-Glucose 1-phosphate ⇌ D-Glucose 6-phosphate | cytoplasm | 5.4.2.2, 5.4.2.5, 5.4.2.8 | g.25806.CDS.490 or g.25806.CDS.599 | -
Hexokinase (D-Glucose:ATP) | ATP + D-glucose → ADP + D-Glucose 6-phosphate + H+ | cytoplasm | 2.7.1.1, 2.7.1.2 | - | -
Phosphoenolpyruvate Carboxykinase (GTP) | GTP + Oxaloacetate → CO2 + GDP + Phosphoenolpyruvate | cytoplasm | 4.1.1.32 | 1236550.3.447_21.peg | -
Phosphofructokinase | ATP + D-Tagatose 6-phosphate → ADP + H+ + D-Tagatose 1,6-biphosphate | cytoplasm | 2.7.1.11 | (unknown gene and g.25806.CDS.389) or g.25806.CDS.2413 or g.25806.CDS.681 | -
D-Glyceraldehyde:NAD+ Oxidoreductase Ec:1.2.1.3 | D-Glyceraldehyde + H2O + NAD+ ⇌ D-glycerate + 2 H+ + NADH | cytoplasm | 1.2.1.3 | g.25806.CDS.2517 or g.25806.CDS.2473 or g.25806.CDS.1187 | -